Generated by homology with MetaCyc database (JunGeng/Microbiota-D3): pentose phosphate pathway (non-oxidative branch)
Organism: Coprococcus comes ATCC 27758
3 reactions and 2 genes.

- D-ribulose 5-phosphate <=> D-xylulose 5-phosphate in the system. ribulose-phosphate 3-epimerase;ribulose phosphate 3-epimerase;pentose-5-phosphate 3-epimerase (EC 5.1.3.1), encoded by rpe [WP_008372145.1]. Rhea 13680; KEGG R01529.
- D-erythrose 4-phosphate + D-xylulose 5-phosphate <=> beta-D-fructofuranose 6-phosphate + D-glyceraldehyde 3-phosphate in the system. transketolase;D-fructose 6-phosphate:D-glyceraldehyde-3-phosphate glycolaldehydetransferase (EC 2.2.1.1), encoded by NQ556_RS15530 [WP_008370961.1]. Rhea 27629; KEGG R01830, R01067.
- Sedoheptulose7-phosphate + D-glyceraldehyde 3-phosphate <=> ribose-5-phosphate + D-xylulose 5-phosphate in the system. transketolase;sedoheptulose-7-phosphate:D-glyceraldehyde-3-phosphate glycoaldehyde transferase (EC 2.2.1.1), encoded by NQ556_RS15530 [WP_008370961.1]. Rhea 10511; KEGG R01641.